Pathway: Fatty acid metabolism - Mucilaginibacter mali
KEGG pathway mmab01212
Organism: Mucilaginibacter mali (Prokaryotes > Bacteria > Bacteroidota > Mucilaginibacter)
Genes are placed on KEGG's reference pathway by orthology. The organism may not use every step.
Class: Pathway map

[Fatty acid biosynthesis, elongation (module M00083, complete in this genome)]
1) Acetyl-[acyl-carrier protein] + Malonyl-[acyl-carrier protein] => Acetoacetyl-[acp]. Acetyl-[acyl-carrier protein] + Malonyl-[acyl-carrier protein] <=> Acetoacetyl-[acp] + CO2 + Acyl-carrier protein (R04355, EC 2.3.1.179, 2.3.1.41). Catalysed by 3-oxoacyl-[acyl-carrier-protein] synthase I: HQ865_21030; 3-oxoacyl-[acyl-carrier-protein] synthase II: fabF (HQ865_19425), HQ865_21020, fabF (HQ865_22210).
2) Acetoacetyl-[acp] => (3R)-3-Hydroxybutanoyl-[acyl-carrier protein]. (3R)-3-Hydroxybutanoyl-[acyl-carrier protein] + NADP+ <=> Acetoacetyl-[acp] + NADPH + H+ (R04533, EC 1.1.1.100). Catalysed by 3-oxoacyl-[acyl-carrier protein] reductase: fabG (HQ865_02450), HQ865_09960, HQ865_17745, fabG (HQ865_21040), HQ865_22190.
3) (3R)-3-Hydroxybutanoyl-[acyl-carrier protein] => But-2-enoyl-[acyl-carrier protein]. (3R)-3-Hydroxybutanoyl-[acyl-carrier protein] <=> But-2-enoyl-[acyl-carrier protein] + H2O (R04428, EC 4.2.1.59). Catalysed by 3-hydroxyacyl-[acyl-carrier-protein] dehydratase: HQ865_21005, HQ865_23790; UDP-3-O-[3-hydroxymyristoyl] N-acetylglucosamine deacetylase / 3-hydroxyacyl-[acyl-carrier-protein] dehydratase: HQ865_18865.
4) But-2-enoyl-[acyl-carrier protein] => Butyryl-[acp]. Butyryl-[acp] + NAD+ <=> But-2-enoyl-[acyl-carrier protein] + NADH + H+ (R04429, EC 1.3.1.9). Catalysed by enoyl-[acyl-carrier protein] reductase I: HQ865_05480. Alternatively: Butyryl-[acp] + NADP+ <=> But-2-enoyl-[acyl-carrier protein] + NADPH + H+ (R04430, EC 1.3.1.10, 1.3.1.104). Catalysed by enoyl-[acyl-carrier protein] reductase I: HQ865_05480; enoyl-[acyl-carrier protein] reductase III: HQ865_23795.
5) Butyryl-[acp] + Malonyl-[acyl-carrier protein] => 3-Oxohexanoyl-[acp]. Butyryl-[acp] + Malonyl-[acyl-carrier protein] <=> 3-Oxohexanoyl-[acp] + CO2 + Acyl-carrier protein (R04952, EC 2.3.1.179, 2.3.1.41). Catalysed by 3-oxoacyl-[acyl-carrier-protein] synthase I: HQ865_21030; 3-oxoacyl-[acyl-carrier-protein] synthase II: fabF, HQ865_21020.
6) 3-Oxohexanoyl-[acp] => (3R)-3-Hydroxyhexanoyl-[acyl-carrier protein]. (3R)-3-Hydroxyhexanoyl-[acyl-carrier protein] + NADP+ <=> 3-Oxohexanoyl-[acp] + NADPH + H+ (R04953, EC 1.1.1.100). Catalysed by 3-oxoacyl-[acyl-carrier protein] reductase: fabG, HQ865_09960, HQ865_17745, HQ865_22190.
7) (3R)-3-Hydroxyhexanoyl-[acyl-carrier protein] => trans-Hex-2-enoyl-[acp]. (3R)-3-Hydroxyhexanoyl-[acyl-carrier protein] <=> trans-Hex-2-enoyl-[acp] + H2O (R04954, EC 4.2.1.59). Catalysed by 3-hydroxyacyl-[acyl-carrier-protein] dehydratase: HQ865_21005, HQ865_23790; UDP-3-O-[3-hydroxymyristoyl] N-acetylglucosamine deacetylase / 3-hydroxyacyl-[acyl-carrier-protein] dehydratase: HQ865_18865.
8) trans-Hex-2-enoyl-[acp] => Hexanoyl-[acp]. Hexanoyl-[acp] + NAD+ <=> trans-Hex-2-enoyl-[acp] + NADH + H+ (R04955, EC 1.3.1.9). Catalysed by enoyl-[acyl-carrier protein] reductase I: HQ865_05480. Alternatively: Hexanoyl-[acp] + NADP+ <=> trans-Hex-2-enoyl-[acp] + NADPH + H+ (R04956, EC 1.3.1.10, 1.3.1.104). Catalysed by enoyl-[acyl-carrier protein] reductase I: HQ865_05480; enoyl-[acyl-carrier protein] reductase III: HQ865_23795.
9) Hexanoyl-[acp] + Malonyl-[acyl-carrier protein] => 3-Oxooctanoyl-[acp]. Hexanoyl-[acp] + Malonyl-[acyl-carrier protein] <=> 3-Oxooctanoyl-[acp] + CO2 + Acyl-carrier protein (R04957, EC 2.3.1.179, 2.3.1.41). Catalysed by 3-oxoacyl-[acyl-carrier-protein] synthase I: HQ865_21030; 3-oxoacyl-[acyl-carrier-protein] synthase II: fabF, HQ865_21020.
10) 3-Oxooctanoyl-[acp] => (3R)-3-Hydroxyoctanoyl-[acyl-carrier protein]. (3R)-3-Hydroxyoctanoyl-[acyl-carrier protein] + NADP+ <=> 3-Oxooctanoyl-[acp] + NADPH + H+ (R04536, EC 1.1.1.100). Catalysed by 3-oxoacyl-[acyl-carrier protein] reductase: fabG, HQ865_09960, HQ865_17745, HQ865_22190.
11) (3R)-3-Hydroxyoctanoyl-[acyl-carrier protein] => trans-Oct-2-enoyl-[acp]. (3R)-3-Hydroxyoctanoyl-[acyl-carrier protein] <=> trans-Oct-2-enoyl-[acp] + H2O (R04537, EC 4.2.1.59). Catalysed by 3-hydroxyacyl-[acyl-carrier-protein] dehydratase: HQ865_21005, HQ865_23790; UDP-3-O-[3-hydroxymyristoyl] N-acetylglucosamine deacetylase / 3-hydroxyacyl-[acyl-carrier-protein] dehydratase: HQ865_18865.
12) trans-Oct-2-enoyl-[acp] => Octanoyl-[acp]. Octanoyl-[acp] + NAD+ <=> trans-Oct-2-enoyl-[acp] + NADH + H+ (R04958, EC 1.3.1.9). Catalysed by enoyl-[acyl-carrier protein] reductase I: HQ865_05480. Alternatively: Octanoyl-[acp] + NADP+ <=> trans-Oct-2-enoyl-[acp] + NADPH + H+ (R04959, EC 1.3.1.10, 1.3.1.104). Catalysed by enoyl-[acyl-carrier protein] reductase I: HQ865_05480; enoyl-[acyl-carrier protein] reductase III: HQ865_23795.
13) Octanoyl-[acp] + Malonyl-[acyl-carrier protein] => 3-Oxodecanoyl-[acp]. Octanoyl-[acp] + Malonyl-[acyl-carrier protein] <=> 3-Oxodecanoyl-[acp] + CO2 + Acyl-carrier protein (R04960, EC 2.3.1.179, 2.3.1.41). Catalysed by 3-oxoacyl-[acyl-carrier-protein] synthase I: HQ865_21030; 3-oxoacyl-[acyl-carrier-protein] synthase II: fabF, HQ865_21020.
14) 3-Oxodecanoyl-[acp] => (3R)-3-Hydroxydecanoyl-[acyl-carrier protein]. (3R)-3-Hydroxydecanoyl-[acyl-carrier protein] + NADP+ <=> 3-Oxodecanoyl-[acp] + NADPH (R04534, EC 1.1.1.100). Catalysed by 3-oxoacyl-[acyl-carrier protein] reductase: fabG, HQ865_09960, HQ865_17745, HQ865_22190.
15) (3R)-3-Hydroxydecanoyl-[acyl-carrier protein] => trans-Dec-2-enoyl-[acp]. (3R)-3-Hydroxydecanoyl-[acyl-carrier protein] <=> trans-Dec-2-enoyl-[acp] + H2O (R04535, EC 4.2.1.59). Catalysed by 3-hydroxyacyl-[acyl-carrier-protein] dehydratase: HQ865_21005, HQ865_23790; UDP-3-O-[3-hydroxymyristoyl] N-acetylglucosamine deacetylase / 3-hydroxyacyl-[acyl-carrier-protein] dehydratase: HQ865_18865.
16) trans-Dec-2-enoyl-[acp] => Decanoyl-[acp]. Decanoyl-[acp] + NAD+ <=> trans-Dec-2-enoyl-[acp] + NADH + H+ (R04961, EC 1.3.1.9). Catalysed by enoyl-[acyl-carrier protein] reductase I: HQ865_05480. Alternatively: Decanoyl-[acp] + NADP+ <=> trans-Dec-2-enoyl-[acp] + NADPH + H+ (R04962, EC 1.3.1.10, 1.3.1.104). Catalysed by enoyl-[acyl-carrier protein] reductase I: HQ865_05480; enoyl-[acyl-carrier protein] reductase III: HQ865_23795.
17) Decanoyl-[acp] + Malonyl-[acyl-carrier protein] => 3-Oxododecanoyl-[acp]. Decanoyl-[acp] + Malonyl-[acyl-carrier protein] <=> 3-Oxododecanoyl-[acp] + CO2 + Acyl-carrier protein (R04963, EC 2.3.1.179, 2.3.1.41). Catalysed by 3-oxoacyl-[acyl-carrier-protein] synthase I: HQ865_21030; 3-oxoacyl-[acyl-carrier-protein] synthase II: fabF, HQ865_21020.
18) 3-Oxododecanoyl-[acp] => (3R)-3-Hydroxydodecanoyl-[acyl-carrier protein]. (3R)-3-Hydroxydodecanoyl-[acyl-carrier protein] + NADP+ <=> 3-Oxododecanoyl-[acp] + NADPH + H+ (R04964, EC 1.1.1.100). Catalysed by 3-oxoacyl-[acyl-carrier protein] reductase: fabG, HQ865_09960, HQ865_17745, HQ865_22190.
19) (3R)-3-Hydroxydodecanoyl-[acyl-carrier protein] => trans-Dodec-2-enoyl-[acp]. (3R)-3-Hydroxydodecanoyl-[acyl-carrier protein] <=> trans-Dodec-2-enoyl-[acp] + H2O (R04965, EC 4.2.1.59). Catalysed by 3-hydroxyacyl-[acyl-carrier-protein] dehydratase: HQ865_21005, HQ865_23790; UDP-3-O-[3-hydroxymyristoyl] N-acetylglucosamine deacetylase / 3-hydroxyacyl-[acyl-carrier-protein] dehydratase: HQ865_18865.
20) trans-Dodec-2-enoyl-[acp] => Dodecanoyl-[acyl-carrier protein]. Dodecanoyl-[acyl-carrier protein] + NAD+ <=> trans-Dodec-2-enoyl-[acp] + NADH + H+ (R04724, EC 1.3.1.9). Catalysed by enoyl-[acyl-carrier protein] reductase I: HQ865_05480. Alternatively: Dodecanoyl-[acyl-carrier protein] + NADP+ <=> trans-Dodec-2-enoyl-[acp] + NADPH + H+ (R04725, EC 1.3.1.10, 1.3.1.104). Catalysed by enoyl-[acyl-carrier protein] reductase I: HQ865_05480; enoyl-[acyl-carrier protein] reductase III: HQ865_23795.
21) Dodecanoyl-[acyl-carrier protein] + Malonyl-[acyl-carrier protein] => 3-Oxotetradecanoyl-[acp]. Dodecanoyl-[acyl-carrier protein] + Malonyl-[acyl-carrier protein] <=> 3-Oxotetradecanoyl-[acp] + CO2 + Acyl-carrier protein (R04726, EC 2.3.1.179, 2.3.1.41). Catalysed by 3-oxoacyl-[acyl-carrier-protein] synthase I: HQ865_21030; 3-oxoacyl-[acyl-carrier-protein] synthase II: fabF, HQ865_21020.
22) 3-Oxotetradecanoyl-[acp] => (3R)-3-Hydroxytetradecanoyl-[acyl-carrier protein]. (3R)-3-Hydroxytetradecanoyl-[acyl-carrier protein] + NADP+ <=> 3-Oxotetradecanoyl-[acp] + NADPH + H+ (R04566, EC 1.1.1.100). Catalysed by 3-oxoacyl-[acyl-carrier protein] reductase: fabG, HQ865_09960, HQ865_17745, HQ865_22190.
23) (3R)-3-Hydroxytetradecanoyl-[acyl-carrier protein] => trans-Tetradec-2-enoyl-[acp]. (3R)-3-Hydroxytetradecanoyl-[acyl-carrier protein] <=> trans-Tetradec-2-enoyl-[acp] + H2O (R04568, EC 4.2.1.59). Catalysed by 3-hydroxyacyl-[acyl-carrier-protein] dehydratase: HQ865_21005, HQ865_23790; UDP-3-O-[3-hydroxymyristoyl] N-acetylglucosamine deacetylase / 3-hydroxyacyl-[acyl-carrier-protein] dehydratase: HQ865_18865.
24) trans-Tetradec-2-enoyl-[acp] => Tetradecanoyl-[acp]. Tetradecanoyl-[acp] + NAD+ <=> trans-Tetradec-2-enoyl-[acp] + NADH + H+ (R04966, EC 1.3.1.9). Catalysed by enoyl-[acyl-carrier protein] reductase I: HQ865_05480. Alternatively: Tetradecanoyl-[acp] + NADP+ <=> trans-Tetradec-2-enoyl-[acp] + NADPH + H+ (R04967, EC 1.3.1.10, 1.3.1.104). Catalysed by enoyl-[acyl-carrier protein] reductase I: HQ865_05480; enoyl-[acyl-carrier protein] reductase III: HQ865_23795.
25) Tetradecanoyl-[acp] + Malonyl-[acyl-carrier protein] => 3-Oxohexadecanoyl-[acp]. Tetradecanoyl-[acp] + Malonyl-[acyl-carrier protein] <=> 3-Oxohexadecanoyl-[acp] + CO2 + Acyl-carrier protein (R04968, EC 2.3.1.179, 2.3.1.41). Catalysed by 3-oxoacyl-[acyl-carrier-protein] synthase I: HQ865_21030; 3-oxoacyl-[acyl-carrier-protein] synthase II: fabF, HQ865_21020.
26) 3-Oxohexadecanoyl-[acp] => (3R)-3-Hydroxypalmitoyl-[acyl-carrier protein]. (3R)-3-Hydroxypalmitoyl-[acyl-carrier protein] + NADP+ <=> 3-Oxohexadecanoyl-[acp] + NADPH + H+ (R04543, EC 1.1.1.100). Catalysed by 3-oxoacyl-[acyl-carrier protein] reductase: fabG, HQ865_09960, HQ865_17745, HQ865_22190.
27) (3R)-3-Hydroxypalmitoyl-[acyl-carrier protein] => trans-Hexadec-2-enoyl-[acp]. (3R)-3-Hydroxypalmitoyl-[acyl-carrier protein] <=> trans-Hexadec-2-enoyl-[acp] + H2O (R04544, EC 4.2.1.59). Catalysed by 3-hydroxyacyl-[acyl-carrier-protein] dehydratase: HQ865_21005, HQ865_23790; UDP-3-O-[3-hydroxymyristoyl] N-acetylglucosamine deacetylase / 3-hydroxyacyl-[acyl-carrier-protein] dehydratase: HQ865_18865.
28) trans-Hexadec-2-enoyl-[acp] => Hexadecanoyl-[acp]. Hexadecanoyl-[acp] + NAD+ <=> trans-Hexadec-2-enoyl-[acp] + NADH + H+ (R04969, EC 1.3.1.9). Catalysed by enoyl-[acyl-carrier protein] reductase I: HQ865_05480. Alternatively: Hexadecanoyl-[acp] + NADP+ <=> trans-Hexadec-2-enoyl-[acp] + NADPH + H+ (R04970, EC 1.3.1.10, 1.3.1.104). Catalysed by enoyl-[acyl-carrier protein] reductase I: HQ865_05480; enoyl-[acyl-carrier protein] reductase III: HQ865_23795.

[Fatty acid biosynthesis, initiation (module M00082, complete in this genome)]
1) Acetyl-CoA => Malonyl-CoA. ATP + Acetyl-CoA + HCO3- <=> ADP + Orthophosphate + Malonyl-CoA (R00742, EC 6.4.1.2). Catalysed by acetyl-CoA carboxylase, biotin carboxylase subunit: accC (HQ865_09640), accC (HQ865_23945); acetyl-CoA carboxylase carboxyl transferase subunit alpha: HQ865_19120; acetyl-CoA carboxylase carboxyl transferase subunit beta: HQ865_12570; acetyl-CoA carboxylase biotin carboxyl carrier protein: accB (HQ865_23950).
2) Malonyl-CoA => Malonyl-[acyl-carrier protein]. Malonyl-CoA + Acyl-carrier protein <=> CoA + Malonyl-[acyl-carrier protein] (R01626, EC 2.3.1.39). Catalysed by [acyl-carrier-protein] S-malonyltransferase: fabD (HQ865_23225).
3) From the substrate of step 1: Acetyl-CoA => Acetyl-[acyl-carrier protein]. Reaction R01624. No gene is listed for this step.
4) Acetyl-[acyl-carrier protein] + Malonyl-[acyl-carrier protein] => Acetoacetyl-[acp]. Reaction R04355 (HQ865_21030, fabF, HQ865_21020), as in step 1 of module M00083.
Alternative to steps 3-4: Acetyl-CoA + Malonyl-[acyl-carrier protein] => Acetoacetyl-[acp]. Acetyl-CoA + Malonyl-[acyl-carrier protein] <=> Acetoacetyl-[acp] + CoA + CO2 (R10707, EC 2.3.1.180). Catalysed by 3-oxoacyl-[acyl-carrier-protein] synthase III: HQ865_06365, HQ865_11050, HQ865_23810, HQ865_23955.

[Further reactions]
(S)-3-Hydroxyhexadecanoyl-CoA <=> 3-Oxopalmitoyl-CoA. (S)-3-Hydroxyhexadecanoyl-CoA + NAD+ <=> 3-Oxopalmitoyl-CoA + NADH + H+ (R04737, EC 1.1.1.35). Catalysed by 3-hydroxyacyl-CoA dehydrogenase: HQ865_07040.
3-Oxopalmitoyl-CoA <=> Tetradecanoyl-CoA + Acetyl-CoA. Tetradecanoyl-CoA + Acetyl-CoA <=> CoA + 3-Oxopalmitoyl-CoA (R03991, EC 2.3.1.16). Catalysed by acetyl-CoA acyltransferase: HQ865_07045.
(S)-3-Hydroxytetradecanoyl-CoA <=> 3-Oxotetradecanoyl-CoA. (S)-3-Hydroxytetradecanoyl-CoA + NAD+ <=> 3-Oxotetradecanoyl-CoA + NADH (R04739, EC 1.1.1.35). Catalysed by 3-hydroxyacyl-CoA dehydrogenase: HQ865_07040.
3-Oxotetradecanoyl-CoA <=> Lauroyl-CoA + Acetyl-CoA. Lauroyl-CoA + Acetyl-CoA <=> CoA + 3-Oxotetradecanoyl-CoA (R03858, EC 2.3.1.16). Catalysed by acetyl-CoA acyltransferase: HQ865_07045.
(S)-3-Hydroxydodecanoyl-CoA <=> 3-Oxododecanoyl-CoA. (S)-3-Hydroxydodecanoyl-CoA + NAD+ <=> 3-Oxododecanoyl-CoA + NADH + H+ (R04741, EC 1.1.1.35). Catalysed by 3-hydroxyacyl-CoA dehydrogenase: HQ865_07040.
3-Oxododecanoyl-CoA <=> Decanoyl-CoA + Acetyl-CoA. Decanoyl-CoA + Acetyl-CoA <=> CoA + 3-Oxododecanoyl-CoA (R04742, EC 2.3.1.16). Catalysed by acetyl-CoA acyltransferase: HQ865_07045.
(S)-Hydroxydecanoyl-CoA <=> 3-Oxodecanoyl-CoA. (S)-Hydroxydecanoyl-CoA + NAD+ <=> 3-Oxodecanoyl-CoA + NADH + H+ (R04743, EC 1.1.1.35). Catalysed by 3-hydroxyacyl-CoA dehydrogenase: HQ865_07040.
3-Oxodecanoyl-CoA <=> Octanoyl-CoA + Acetyl-CoA. Octanoyl-CoA + Acetyl-CoA <=> CoA + 3-Oxodecanoyl-CoA (R03778, EC 2.3.1.16). Catalysed by acetyl-CoA acyltransferase: HQ865_07045.
(S)-3-Hydroxyoctanoyl-CoA <=> 3-Oxooctanoyl-CoA. (S)-3-Hydroxyoctanoyl-CoA + NAD+ <=> 3-Oxooctanoyl-CoA + NADH + H+ (R04745, EC 1.1.1.35). Catalysed by 3-hydroxyacyl-CoA dehydrogenase: HQ865_07040.
3-Oxooctanoyl-CoA <=> Hexanoyl-CoA + Acetyl-CoA. Hexanoyl-CoA + Acetyl-CoA <=> CoA + 3-Oxooctanoyl-CoA (R04747, EC 2.3.1.16). Catalysed by acetyl-CoA acyltransferase: HQ865_07045.
(S)-Hydroxyhexanoyl-CoA <=> 3-Oxohexanoyl-CoA. (S)-Hydroxyhexanoyl-CoA + NAD+ <=> 3-Oxohexanoyl-CoA + NADH + H+ (R04748, EC 1.1.1.35). Catalysed by 3-hydroxyacyl-CoA dehydrogenase: HQ865_07040.
3-Oxohexanoyl-CoA <=> Butanoyl-CoA + Acetyl-CoA. Acetyl-CoA + Butanoyl-CoA <=> CoA + 3-Oxohexanoyl-CoA (R01177, EC 2.3.1.16, 2.3.1.9). Catalysed by acetyl-CoA C-acetyltransferase: HQ865_07595; acetyl-CoA acyltransferase: HQ865_07045.
(S)-3-Hydroxybutanoyl-CoA <=> Acetoacetyl-CoA. (S)-3-Hydroxybutanoyl-CoA + NAD+ <=> Acetoacetyl-CoA + NADH + H+ (R01975, EC 1.1.1.35). Catalysed by 3-hydroxyacyl-CoA dehydrogenase: HQ865_07040.
Acetoacetyl-CoA <=> Acetyl-CoA. 2 Acetyl-CoA <=> CoA + Acetoacetyl-CoA (R00238, EC 2.3.1.16, 2.3.1.9). Catalysed by acetyl-CoA C-acetyltransferase: HQ865_07595; acetyl-CoA acyltransferase: HQ865_07045.
Hexadecanoic acid => Palmitoyl-CoA. ATP + Hexadecanoic acid + CoA <=> AMP + Palmitoyl-CoA + Diphosphate (R01280, EC 6.2.1.3). Catalysed by long-chain-fatty-acid---CoA ligase: HQ865_04505, HQ865_07050.
Hexadecanoyl-[acp] => 3-Oxostearoyl-[acp]. Hexadecanoyl-[acp] + Malonyl-[acyl-carrier protein] <=> 3-Oxostearoyl-[acp] + Acyl-carrier protein + CO2 (R07762, EC 2.3.1.179, 2.3.1.41). Catalysed by 3-oxoacyl-[acyl-carrier-protein] synthase I: HQ865_21030; 3-oxoacyl-[acyl-carrier-protein] synthase II: fabF, HQ865_21020.
3-Oxostearoyl-[acp] => (3R)-3-Hydroxyoctadecanoyl-[acyl-carrier protein]. 3-Oxostearoyl-[acp] + NADPH + H+ <=> (3R)-3-Hydroxyoctadecanoyl-[acyl-carrier protein] + NADP+ (R07763, EC 1.1.1.100). Catalysed by 3-oxoacyl-[acyl-carrier protein] reductase: fabG, HQ865_09960, HQ865_17745, HQ865_22190.
(3R)-3-Hydroxyoctadecanoyl-[acyl-carrier protein] => (2E)-Octadecenoyl-[acp]. (3R)-3-Hydroxyoctadecanoyl-[acyl-carrier protein] <=> (2E)-Octadecenoyl-[acp] + H2O (R07764, EC 2.3.1.-, 4.2.1.-). Catalysed by 3-hydroxyacyl-[acyl-carrier-protein] dehydratase: HQ865_21005, HQ865_23790.
(2E)-Octadecenoyl-[acp] => Octadecanoyl-[acyl-carrier protein]. (2E)-Octadecenoyl-[acp] + NADH + H+ <=> Octadecanoyl-[acyl-carrier protein] + NAD+ (R07765, EC 1.3.1.9). Catalysed by enoyl-[acyl-carrier protein] reductase I: HQ865_05480.
Links Octadecanoyl-[acyl-carrier protein] and Oleoyl-[acyl-carrier protein]. Octadecanoyl-[acyl-carrier protein] + 2 Reduced ferredoxin + Oxygen + 2 H+ <=> Oleoyl-[acyl-carrier protein] + 2 Oxidized ferredoxin + 2 H2O (R03370, EC 1.14.19.2). Catalysed by acyl-[acyl-carrier protein] desaturase: HQ865_05110.
Links Stearoyl-CoA and Oleoyl-CoA. Stearoyl-CoA + 2 Ferrocytochrome b5 + Oxygen + 2 H+ <=> Oleoyl-CoA + 2 Ferricytochrome b5 + 2 H2O (R02222, EC 1.14.19.1). Catalysed by stearoyl-CoA desaturase (Delta-9 desaturase): HQ865_11085, HQ865_21355.

[Modules complete in this genome]
beta-Oxidation, acyl-CoA synthesis (M00086)
Fatty acid biosynthesis, initiation (M00082)
Fatty acid biosynthesis, elongation (M00083)
